# Cardiolipin Biosynthesis CL(12:0/14:0/18:1(11Z)/24:1(9Z)) (SMP0005482, PW006280)

Organism: Saccharomyces cerevisiae
Category: Metabolic

## Description
The biosynthesis of cardiolipin (CL) begins in the endoplasmic reticulum. Glycerone phosphate interacts with an NADPH resulting in the release of NADP and glycerol 3-phosphate. Glycerol 3-phosphate reacts with glycerol-3-phosphate O-acyltransferase resulting in the release of 1-acyl-sn-glycerol 3-phosphate (lysophosphatidic acid or LysoPA). The resulting compound reacts with an acyl-CoA via lysophosphatidate acyltransferase, resulting in the release of a phosphatidic acid (PA or 1,2-diacyl-sn-glycerol 3-phosphate). Phosphatidic acid is transported to the mitochondrial outer membrane. Once in, it gets transported into the mitochondrial inner membrane. The phosphatidic acid reacts with cytidine triphosphate through a phosphatidate cytidyltransferase resulting in the release of a CDP-diacylglycerol (CDP-DG). The resulting compound reacts with a glycerol 3-phosphate through a CDP-diacylglycerol-glycerol-3-phosphate 3-phosphatidyltransferase resulting in the release of cytidine monophosphate and phosphatidylglycerophosphate (PGP). PGP reacts with phosphatidylglycerophosphatase GEP4 resulting in the release of phosphatidylglycerol (PG). PG reacts with a CDP-DG through a cardiolipin synthase resulting in the release of CL and cytidine monophosphate. Cardiolipin remodelling begins with the removal of an acyl chain to form 1-monolysocardiolipin (1-MLCL) via the lipase Cld1p. This is followed by the enzyme Taz1p transferring an acyl chain from a phospholipid (e.g. phosphatidylcholine) to reform cardiolipin.

## Proteins
Glycerol-3-phosphate O-acyltransferase 2 (GPT2, P36148); Glycerol-3-phosphate O-acyltransferase 1 (SCT1, P32784); acyl-CoA:lyso-phospholipid acyltransferase (ALE1, Q08548); Probable 1-acyl-sn-glycerol-3-phosphate acyltransferase (SLC1, P33333); Lipase 4 (TGL4, P36165); Lysophosphatidic acid:oleoyl-CoA acyltransferase 1 (LOA1, Q06508); Lipase 5 (TGL5, Q12043); CDP-diacylglycerol--glycerol-3-phosphate 3-phosphatidyltransferase (PGS1, P25578); Phosphatidate cytidylyltransferase, mitochondrial (TAM41, P53230); Phosphatidylglycerophosphatase GEP4, mitochondrial (GEP4, P38812); Protein UPS1, mitochondrial (UPS1, Q05776); Mitochondrial distribution and morphology protein 34 (MDM34, P53083); Phosphatidate cytidylyltransferase (CDS1, P38221); Mitochondrial distribution and morphology protein 35 (MDM35, O60200); Maintenance of mitochondrial morphology protein 1 (MMM1, P41800); Mitochondrial distribution and morphology protein 10 (MDM10, P18409); Mitochondrial distribution and morphology protein 12 (MDM12, Q92328); Cardiolipin synthase (CMP-forming) (CRD1, Q07560); lipase Cldp1 (CENPK1137D_3078, N1P9W4); transacylase Taz1p (CENPK1137D_1833, N1NWI7)

## Metabolites
(2E)-Hexadecenoyl-CoA; 1-MLCL(0:0/16:0/16:0/16:0); 1-palmitoylglycerol 3-phosphate; 2-MLCL(16:0/16:0/16:0/0:0); CDP-DG(12:0/14:0); CDP-DG(18:1(11Z)/24:1(9Z)); CL(12:0/14:0/18:1(11Z)/24:1(9Z)); Coenzyme A; Cytidine monophosphate; Cytidine triphosphate; Glycerol 3-phosphate; Glycerone phosphate; Hydrogen Ion; NADP; NADPH; PA(12:0/14:0); PG(16:0/16:0); PGP(16:0/16:0); Palmityl-CoA; Phosphate; Pyrophosphate; Water

## Reactions and transport
1. Hydrogen Ion + Glycerone phosphate + NADPH => NADP + Glycerol 3-phosphate
2. (2E)-Hexadecenoyl-CoA + Glycerol 3-phosphate => Coenzyme A + 1-palmitoylglycerol 3-phosphate; catalysed by Glycerol-3-phosphate O-acyltransferase (GPT2, SCT1)
3. Palmityl-CoA + 1-palmitoylglycerol 3-phosphate => Coenzyme A + PA(12:0/14:0); catalysed by oleoyl-CoA: lysophosphatidate acyltransferase (LOA1, ALE1, TGL4, SLC1, TGL5)
4. Transport: PA(12:0/14:0) [Mitochondrial Outer Membrane] => PA(12:0/14:0) [Inner Membrane]; transporter: Ups1/Mdm35p heterodimer (UPS1, MDM35)
5. Transport: PA(12:0/14:0) [Endoplasmic Reticulum] => PA(12:0/14:0) [Mitochondrial Outer Membrane]; transporter: ERMES COMPLEX (MMM1, MDM12, MDM10, MDM34)
6. Cytidine triphosphate + Hydrogen Ion + PA(12:0/14:0) => CDP-DG(12:0/14:0) + Pyrophosphate; catalysed by Phosphatidate cytidylyltransferase (CDS1, TAM41); EC 2.7.7.41
7. CDP-DG(12:0/14:0) + Glycerol 3-phosphate => Cytidine monophosphate + PGP(16:0/16:0) + Hydrogen Ion; catalysed by CDP-diacylglycerol--glycerol-3-phosphate 3-phosphatidyltransferase (PGS1); EC 2.7.8.5
8. Water + PGP(16:0/16:0) => PG(16:0/16:0) + Phosphate; catalysed by Phosphatidylglycerophosphatase GEP4, mitochondrial (GEP4); EC 3.1.3.27
9. PG(16:0/16:0) + CDP-DG(18:1(11Z)/24:1(9Z)) => Cytidine monophosphate + CL(12:0/14:0/18:1(11Z)/24:1(9Z)) + Hydrogen Ion; catalysed by Cardiolipin synthase (CMP-forming) (CRD1); EC 2.7.8.41
10. CL(12:0/14:0/18:1(11Z)/24:1(9Z)) => CL(12:0/14:0/18:1(11Z)/24:1(9Z)) (the change is not specified)
11. CL(12:0/14:0/18:1(11Z)/24:1(9Z)) => 1-MLCL(0:0/16:0/16:0/16:0); catalysed by lipase Cldp1 (CENPK1137D_3078)
12. 1-MLCL(0:0/16:0/16:0/16:0) => 2-MLCL(16:0/16:0/16:0/0:0)
13. 2-MLCL(16:0/16:0/16:0/0:0) => 2-MLCL(16:0/16:0/16:0/0:0) (the change is not specified)
14. 2-MLCL(16:0/16:0/16:0/0:0) => CL(12:0/14:0/18:1(11Z)/24:1(9Z)); catalysed by transacylase Taz1p (CENPK1137D_1833)